Galactose metabolism in Acinetobacter haemolyticus TG21157
Subsystem of AGORA2 Acinetobacter haemolyticus TG21157, a genome-scale metabolic model of Acinetobacter haemolyticus TG21157, version 2.01. It holds 4 reactions and 10 genes.

1. 2-dehydro-3-deoxy-6-phosphogalactonate aldolase (DDPGALA), EC 4.1.2.21
   2-Dehydro-3-deoxy-D-galactonate 6-phosphate <-> Glyceraldehyde 3-phosphate + Pyruvate  (cytosol)
   Genes: folB [WP_004638638.1] or B795_RS0107190
   MetaNetX MNXR55208

2. UTP-Glucose-1-Phosphate Uridylyltransferase (GALU), EC 2.7.7.9
   D-Glucose 1-phosphate + H+ + UTP <-> Diphosphate + UDPglucose  (cytosol)
   Genes: B795_RS0109440 or WP_008942462.1
   MetaNetX MNXR69105

3. UDPglucose 4-Epimerase (UDPG4E), EC 5.1.3.2
   UDPglucose <-> UDP-D-galactose(2-)  (cytosol)
   Genes: B795_RS0109420 or B795_RS0105635 or B795_RS0113660 or WP_017396652.1 or DS737_RS08865 [WP_008941473.1]
   KEGG R00291; MetaNetX MNXR105057

4. 1,4-Lactone hydroxyacylhydrolase (LHAH)
   1,4-Lactone + H2O <-> 4-Hydroxyacid + H+  (cytosol)
   Genes: WP_005081501.1